iJB785 (SophiaSantos/DesignOptimizationMicrobialCommunities): Glycogen and sucrose metabolism
Organism: Synechococcus elongatus PCC 7942 = FACHB-805
6 reactions and 9 genes.
The model file names no subsystems; reactions are grouped by the subsystem or pathway that their identifiers have in BiGG, VMH, KEGG or MetaCyc, so a group may be only a fragment of its pathway.

1. Glycogen synthase (linear extension of glycogen polymer)
   Amylose + ADP-glucose → H+ + 1,4-alpha-D-glucan + ADP  (cytosol)
   Genes: Synpcc7942_2518

2. Glycogen branching enzyme
   1,4-alpha-D-glucan + ADP-glucose → Glycogen + H+ + ADP  (cytosol)
   Genes: Synpcc7942_1085 or Synpcc7942_1889

3. Glycogen debranching enzyme
   Glycogen + H2O → D-Glucose + 1,4-alpha-D-glucan  (cytosol)
   Genes: Synpcc7942_0086 and Synpcc7942_1019

4. Cellulose synthase
   D-Glucose + UDP-glucose → H+ + H2O + Cellulose (beta-1,4-glucan) + UDP  (cytosol)
   Genes: Synpcc7942_0466 and Synpcc7942_1398 and Synpcc7942_2151

5. Sucrose phosphate synthase, EC 2.4.1.14
   D-Fructose 6-phosphate + UDP-glucose → H+ + Sucrose 6-phosphate + UDP  (cytosol)
   Genes: Synpcc7942_0808

6. Sucrose-phosphate phosphatase, EC 3.1.3.24
   Sucrose 6-phosphate + H2O → Sucrose + Orthophosphate  (cytosol)
   Genes: Synpcc7942_0808